output_orthofinder_from_HS (PaulineGHG/aucomana): flavin biosynthesis II (archaea)
Organism: an organism or community that the file does not name
5 reactions and 5 genes.

1. 3,4-dihydroxy-2-butanone 4-phosphate synthase
   D-ribulose 5-phosphate -> H+ + formate + 1-deoxy-L-glycero-tetrulose 4-phosphate  (cytosol)
   Genes: c3795

2. 6,7-dimethyl-8-ribityllumazine synthase
   5-amino-6-(D-ribitylamino)uracil + 1-deoxy-L-glycero-tetrulose 4-phosphate -> H+ + 6,7-dimethyl-8-(1-D-ribityl)lumazine + phosphate + 2 H2O  (cytosol)
   Genes: c0525

3. riboflavin synthase, alpha subunit
   H+ + 2 6,7-dimethyl-8-(1-D-ribityl)lumazine -> 5-amino-6-(D-ribitylamino)uracil + riboflavin  (cytosol)
   Genes: c2056

4. riboflavin biosynthesis protein RibF
   FMN + H+ + ATP <-> FAD + diphosphate  (cytosol)
   Genes: c0029

5. 2,5-diamino-6-(5-phosphoribitylamino)pyrimidin-4(3H)-one deaminase
   H+ + 2,5-diamino-6-(5-phospho-D-ribitylamino)pyrimidin-4(3H)-one + H2O -> 5-amino-6-(5-phospho-D-ribitylamino)uracil + ammonium  (cytosol)
   Genes: c0524

Genes: c3795, c0029, c0525, c2056, c0524